Transport, solvent extrusion in an organism or community that the file does not name
Subsystem of 638_or_mb1_mdr_rdr_dp_mb2_lib_bz_fix (JorgeAEP/JorgeEspejel_MasterThesis), a genome-scale metabolic model of an organism or community that the file does not name. It holds 16 reactions and 3 genes.
The model file names no subsystems; reactions are grouped by the subsystem or pathway that their identifiers have in BiGG, VMH, KEGG or MetaCyc, so a group may be only a fragment of its pathway.

1. Ampicilin  transport out via proton antiport TtgABC system  periplasmexternal (APCt6)
   Ampicillin [periplasm] + H+ [periplasm] -> Ampicillin [extracellular space] + H+ [cytosol]
   Genes: PIEJJB_03551

2. Chloramphenicol extrusion (CMt2ex)
   Chloramphenicol [cytosol] + H+ [periplasm] -> Chloramphenicol [extracellular space] + H+ [cytosol]
   Genes: PIEJJB_03551

3. Chloramphenicol extrusion via ABC system (CMtexabc)
   ATP [cytosol] + Chloramphenicol [cytosol] + H2O [cytosol] -> ADP [cytosol] + Chloramphenicol [extracellular space] + H+ [cytosol] + Phosphate [cytosol]
   Genes: PIEJJB_02879

4. Indole 3 acetic acid export  periplasm (IND3ACtpp)
   H+ [periplasm] + Indole 3 acetate [cytosol] -> H+ [cytosol] + Indole 3 acetate [periplasm]

5. Indole transport out via proton antiport  cytosolexternal (INDOLEt5)
   H+ [periplasm] + Indole [cytosol] -> H+ [cytosol] + Indole [extracellular space]
   Genes: PIEJJB_03551

6. Indole transport out via proton antiport  periplasmexternal (INDOLEt6)
   H+ [periplasm] + Indole [periplasm] -> H+ [cytosol] + Indole [extracellular space]
   Genes: PIEJJB_03551

7. M xylene  transport out via proton antiport  cytosolexternal (MXYLt5)
   H+ [periplasm] + M-Xylene [cytosol] -> H+ [cytosol] + M-Xylene [extracellular space]
   Genes: PIEJJB_03551

8. M xylene transport out via proton antiport  periplasmexternal (MXYLt6)
   H+ [periplasm] + M-Xylene [periplasm] -> H+ [cytosol] + M-Xylene [extracellular space]
   Genes: PIEJJB_03551

9. Phenylethanol extrusiont via ABC system (PEALtabc)
   ATP [cytosol] + H2O [cytosol] + Phenylethyl alcohol [cytosol] -> ADP [cytosol] + H+ [cytosol] + Phenylethyl alcohol [extracellular space] + Phosphate [cytosol]
   Genes: PIEJJB_02879

10. P xylene  transport out via proton antiport  cytosolexternal (PXYLt5)
   H+ [periplasm] + P-methyltoluene [cytosol] -> H+ [cytosol] + P-methyltoluene [extracellular space]
   Genes: PIEJJB_03551

11. P xylene transport out via proton antiport  periplasmexternal (PXYLt6)
   H+ [periplasm] + P-methyltoluene [periplasm] -> H+ [cytosol] + P-methyltoluene [extracellular space]
   Genes: PIEJJB_03551

12. Toluene  transport out via proton antiport  cytosolexternal (TOLt5)
   H+ [periplasm] + Toluene [cytosol] -> H+ [cytosol] + Toluene [extracellular space]
   Genes: PIEJJB_03551

13. Toluene  transport out via proton antiport  cytosolperiplasm (TOLt7)
   H+ [periplasm] + Toluene [cytosol] -> H+ [cytosol] + Toluene [periplasm]
   Genes: PIEJJB_01623

14. Toluene transport out via proton antiport  periplasmexternal (TOLt6)
   H+ [periplasm] + Toluene [periplasm] -> H+ [cytosol] + Toluene [extracellular space]
   Genes: PIEJJB_03551

15. Tetracycline transport via TtgABC  system (TTRCYCt5)
   H+ [periplasm] + Tetracycline [cytosol] -> H+ [cytosol] + Tetracycline [extracellular space]
   Genes: PIEJJB_03551

16. Tetracycline Efflux  MSF (TTRCYCt7pp)
   H+ [periplasm] + Tetracycline [cytosol] -> H+ [cytosol] + Tetracycline [periplasm]
   Genes: PIEJJB_01623

Genes: PIEJJB_03551, PIEJJB_02879, PIEJJB_01623